4-Aminobutanoate Degradation I (SMP0666923)

Organism: Bacillus subtilis
Category: Metabolite Pathway / Metabolic
Propagated by homology from SMP0002080

Summary:
Putrescine is an organic chemical produced when amino acids are broken down in organsisms, both living and dead. It can be used as a carbon and nitrogen source in E. coli, and is broken down into gamma-aminobutyric acid (GABA). In this pathway, GABA from putrescine degradation reacts with oxoglutaric acid in a reversible reaction catalyzed by 4-aminobutyrate aminotransferase. This reaction forms succinic acid semialdehyde, as well as L-glutamic acid as a byproduct. Succinic acid semialdehyde is then converted to succinic acid in a reaction catalyzed by succinate-semialdehyde dehydrogenase, using NAD as a cofactor. Succinic acid can then be used by the bacteria in the TCA cycle.